Glycolysis / Gluconeogenesis;Carbon fixation in an organism or community that the file does not name
Subsystem of Chlamy_Recon_0_95_unconstrained041409 (ankueken/SCC), a genome-scale metabolic model of an organism or community that the file does not name. It holds 4 reactions.
The model file names no subsystems; reactions are grouped by the subsystem or pathway that their identifiers have in BiGG, VMH, KEGG or MetaCyc, so a group may be only a fragment of its pathway.

1. phosphoglycerate kinase, EC 2.7.2.3
   3-Phospho-D-glyceroyl phosphate + ADP <=> 3-Phospho-D-glycerate + ATP  (flagellum)

2. phosphoglycerate kinase, EC 2.7.2.3
   3-Phospho-D-glyceroyl phosphate + ADP <=> 3-Phospho-D-glycerate + ATP  (chloroplast)

3. pyruvate kinase, EC 2.7.1.40
   ADP + H+ + Phosphoenolpyruvate => ATP + Pyruvate  (flagellum)

4. triosephosphate isomerase, EC 5.3.1.1
   Dihydroxyacetone phosphate <=> Glyceraldehyde 3-phosphate  (chloroplast)